filtered-Reactions.tbl (DriesClose/Validation-PaRMMoSaHN): NAD de novo biosynthesis IV (anaerobic)
Organism: an organism or community that the file does not name
4 reactions and 4 genes.

reaction | equation | compartment | EC | gene rule | PMID
rxn00138_c0: deamido-NAD+:ammonia ligase (AMP-forming) | NH3 + ATP + Deamido-NAD -> 2 H+ + NAD + AMP + PPi | cytosol | 6.3.5.1 | OCPOBL_24195 | -
rxn00190_c0: Deamido-NAD+:L-glutamine amido-ligase (AMP-forming) | H2O + ATP + L-Glutamine + Deamido-NAD -> 2 H+ + NAD + L-Glutamate + AMP + PPi | cytosol | 6.3.5.1 | OCPOBL_24195 | -
rxn02988_c0: glycerone phosphate:iminosuccinate alkyltransferase (cyclizing) | Iminoaspartate + Glycerone-phosphate -> 2 H2O + Phosphate + Quinolinate | cytosol | 2.5.1.72 | OCPOBL_14040 | -
rxn02402_c0: Nicotinate-nucleotide:pyrophosphate phosphoribosyltransferase (carboxylating) | H+ + PRPP + Quinolinate -> CO2 + PPi + Nicotinate ribonucleotide | cytosol | 2.4.2.19 | OCPOBL_14030 or OCPOBL_14035 | -